Lactobacillus plantarum strain 299v (Tjmoutinho/Lactobacillus): Drug metabolism - cytochrome P450
Organism: Lactiplantibacillus plantarum
3 reactions and 5 genes.
The model file names no subsystems; reactions are grouped by the subsystem or pathway that their identifiers have in BiGG, VMH, KEGG or MetaCyc, so a group may be only a fragment of its pathway.

reaction | equation | compartment | EC | gene rule | PMID
rxn11838_c: 4-hydroxy-5-phenyltetrahydro-1,3-oxazin-2-one:NAD+ oxidoreductase | NAD + 4-Hydroxy-5-phenyltetrahydro-1,3-oxazin-2-one <-> NADH + H+ + 5-Phenyl-1,3-oxazinane-2,4-dione | cytosol | 1.1.1.1 | 1590_._349_._peg_._133 or 1590_._349_._peg_._1895 or 1590_._349_._peg_._2120 or 1590_._349_._peg_._2233 or 1590_._349_._peg_._819 | -
rxn11809_c: alcophosphamide:NAD+ oxidoreductase | NADH + H+ + Aldophosphamide <-> NAD + Alcophosphamide | cytosol | 1.1.1.1 | 1590_._349_._peg_._133 or 1590_._349_._peg_._1895 or 1590_._349_._peg_._2120 or 1590_._349_._peg_._2233 or 1590_._349_._peg_._819 | -
rxn11834_c: 2-phenyl-1,3-propanediol monocarbamate:NAD+ oxidoreductase | NAD + 2-Phenyl-1,3-propanediol monocarbamate <-> NADH + H+ + 3-Carbamoyl-2-phenylpropionaldehyde | cytosol | 1.1.1.1 | 1590_._349_._peg_._133 or 1590_._349_._peg_._1895 or 1590_._349_._peg_._2120 or 1590_._349_._peg_._2233 or 1590_._349_._peg_._819 | -

Genes: 1590_._349_._peg_._133, 1590_._349_._peg_._1895, 1590_._349_._peg_._2120, 1590_._349_._peg_._2233, 1590_._349_._peg_._819